Pentose and glucuronate interconversions in Lactococcus lactis subsp. lactis Il1403
Subsystem of Lactococcus lactis subsp. lactis Il1403 SEED model (ModelSEED/ProjectNotebooks), a genome-scale metabolic model of Lactococcus lactis subsp. lactis Il1403. It holds 8 reactions and 6 genes.
The model file names no subsystems; reactions are grouped by the subsystem or pathway that their identifiers have in BiGG, VMH, KEGG or MetaCyc, so a group may be only a fragment of its pathway.

reaction | equation | compartment | EC | gene rule | PMID
UTP:alpha-D-glucose-1-phosphate uridylyltransferase | UTP + Glucose-1-phosphate <=> PPi + UDP-glucose | cytosol | 2.7.7.9 | peg.1374 | -
D-Glucuronate ketol-isomerase | Glucuronate <=> D-Fructuronate | cytosol | 5.3.1.12 | peg.1670 | -
D-Mannonate:NAD+ 5-oxidoreductase | NAD + D-Mannonate <=> NADH + H+ + D-Fructuronate | cytosol | 1.1.1.57 | peg.1674 | -
D-Galacturonate ketol-isomerase | D-Galacturonate <=> D-Tagaturonate | cytosol | 5.3.1.12 | peg.1670 | -
D-Altronate:NAD+ 3-oxidoreductase | NAD + D-Altronate <=> NADH + H+ + D-Tagaturonate | cytosol | 1.1.1.58 | peg.1674 | -
D-mannonate hydro-lyase | D-Mannonate <=> H2O + 2-keto-3-deoxygluconate | cytosol | 4.2.1.8 | peg.1673 | -
D-Xylose ketol-isomerase | Xylose => D-Lyxulose | cytosol | 5.3.1.5 | peg.1550 | -
ATP:D-xylulose 5-phosphotransferase | ATP + D-Lyxulose => ADP + D-Xylulose5-phosphate | cytosol | 2.7.1.17 | peg.1549 | -